SRR22360824_bin.17 (ParkinsonLab/Chicken_microbiome): glycolysis I (from glucose 6-phosphate)
Organism: an organism or community that the file does not name
43 reactions and 11 genes.

1. 2-phospho-D-glycerate hydro-lyase (phosphoenolpyruvate-forming) (rxn00459_c0), EC 4.2.1.11
   2-Phospho-D-glycerate ⇌ H2O + Phosphoenolpyruvate  (cytosol)
   Genes: k141_57185_5995_7275

2. ATP:pyruvate 2-O-phosphotransferase (rxn00148_c0), EC 2.7.1.40
   H+ + ADP + Phosphoenolpyruvate → ATP + Pyruvate  (cytosol)
   Genes: k141_76664_1821_3212

3. ATP:pyruvate,water phosphotransferase (rxn00147_c0), EC 2.7.9.2
   H2O + ATP + Pyruvate → Phosphate + 3 H+ + AMP + Phosphoenolpyruvate  (cytosol)

4. GTP:pyruvate 2-O-phosphotransferase (rxn00304_c0), EC 2.7.1.40
   H+ + Phosphoenolpyruvate + GDP → Pyruvate + GTP  (cytosol)
   Genes: k141_76664_1821_3212

5. CTP:pyruvate 2-O-phosphotransferase (rxn00411_c0), EC 2.7.1.40
   H+ + Phosphoenolpyruvate + CDP → Pyruvate + CTP  (cytosol)
   Genes: k141_76664_1821_3212

6. CTP:D-fructose-6-phosphate 1-phosphotransferase (rxn00554_c0), EC 2.7.1.11
   CTP + D-fructose-6-phosphate → H+ + CDP + D-fructose-1,6-bisphosphate  (cytosol)
   Genes: k141_156743_3586_4722

7. D-Fructose-1,6-bisphosphate 1-phosphohydrolase (rxn00549_c0), EC 3.1.3.11
   H2O + D-fructose-1,6-bisphosphate → Phosphate + D-fructose-6-phosphate  (cytosol)
   Genes: k141_131749_27287_25332

8. ATP:D-fructose-6-phosphate 1-phosphotransferase (rxn00545_c0), EC 2.7.1.11
   ATP + D-fructose-6-phosphate → H+ + ADP + D-fructose-1,6-bisphosphate  (cytosol)
   Genes: k141_156743_3586_4722

9. D-fructose-1,6-bisphosphate D-glyceraldehyde-3-phosphate-lyase (glycerone-phosphate-forming) (rxn00786_c0), EC 4.1.2.13, 4.1.2.7
   D-fructose-1,6-bisphosphate ⇌ Glycerone-phosphate + Glyceraldehyde3-phosphate  (cytosol)
   Genes: k141_42519_66160_67083

10. D-glyceraldehyde-3-phosphate aldose-ketose-isomerase (rxn00747_c0), EC 5.3.1.1
   Glyceraldehyde3-phosphate ⇌ Glycerone-phosphate  (cytosol)
   Genes: k141_57185_2936_3679

11. Sedoheptulose 1,7-bisphosphate D-glyceraldehyde-3-phosphate-lyase (rxn01334_c0), EC 4.1.2.13, 4.1.2.7
   Sedoheptulose 1,7-bisphosphate ⇌ Glycerone-phosphate + D-Erythrose4-phosphate  (cytosol)
   Genes: k141_42519_66160_67083

12. D-Fructose 1-phosphate D-glyceraldehyde-3-phosphate-lyase (rxn01870_c0), EC 4.1.2.13, 4.1.2.7
   D-fructose-1-phosphate ⇌ Glycerone-phosphate + D-Glyceraldehyde  (cytosol)
   Genes: k141_42519_66160_67083

13. beta-D-fructose-1,6-bisphosphate D-glyceraldehyde-3-phosphate-lyase (glycerone-phosphate-forming) (rxn15116_c0), EC 4.1.2.13, 4.1.2.7
   1,6-di-O-phosphonato-beta-D-fructofuranose ⇌ Glycerone-phosphate + Glyceraldehyde3-phosphate  (cytosol)
   Genes: k141_42519_66160_67083

14. D-Glyceraldehyde-3-phosphate:NAD+ oxidoreductase(phosphorylating) (rxn00781_c0), EC 1.2.1.12
   Phosphate + NAD + Glyceraldehyde3-phosphate ⇌ H+ + NADH + 1,3-Bisphospho-D-glycerate  (cytosol)

15. ATP:3-phospho-D-glycerate 1-phosphotransferase (rxn01100_c0), EC 2.7.2.3
   ATP + 3-Phosphoglycerate ⇌ ADP + 1,3-Bisphospho-D-glycerate  (cytosol)
   Genes: k141_57185_537_1721

16. UTP:D-fructose-6-phosphate 1-phosphotransferase (rxn00556_c0), EC 2.7.1.11
   UTP + D-fructose-6-phosphate → H+ + UDP + D-fructose-1,6-bisphosphate  (cytosol)
   Genes: k141_156743_3586_4722

17. ITP:D-fructose-6-phosphate 1-phosphotransferase (rxn00557_c0), EC 2.7.1.11
   ITP + D-fructose-6-phosphate → H+ + IDP + D-fructose-1,6-bisphosphate  (cytosol)
   Genes: k141_156743_3586_4722

18. ITP:pyruvate 2-O-phosphotransferase (rxn00517_c0), EC 2.7.1.40
   H+ + Phosphoenolpyruvate + IDP → Pyruvate + ITP  (cytosol)
   Genes: k141_76664_1821_3212

19. ITP:Sedoheptulose 7-phosphate 1-phosphotransferase (rxn01348_c0), EC 2.7.1.11
   ITP + Sedoheptulose7-phosphate → H+ + IDP + Sedoheptulose 1,7-bisphosphate  (cytosol)
   Genes: k141_156743_3586_4722

20. ITP:D-Tagatose 6-phosphate 1-phosphotransferase (rxn02317_c0), EC 2.7.1.11
   ITP + D-Tagatose 6-phosphate → H+ + IDP + D-Tagatose 1,6-biphosphate  (cytosol)
   Genes: k141_156743_3586_4722

21. ITP:D-fructose-6-phosphate 1-phosphotransferase (rxn15066_c0), EC 2.7.1.11
   ITP + 6-O-phosphonato-beta-D-fructofuranose → H+ + IDP + 1,6-di-O-phosphonato-beta-D-fructofuranose  (cytosol)
   Genes: k141_156743_3586_4722

22. beta-D-Fructose 1,6-bisphosphate 1-phosphohydrolase (rxn15494_c0), EC 3.1.3.11
   H2O + 1,6-di-O-phosphonato-beta-D-fructofuranose → Phosphate + 6-O-phosphonato-beta-D-fructofuranose  (cytosol)
   Genes: k141_131749_27287_25332

23. CTP:D-fructose-6-phosphate 1-phosphotransferase (rxn15063_c0), EC 2.7.1.11
   CTP + 6-O-phosphonato-beta-D-fructofuranose → H+ + CDP + 1,6-di-O-phosphonato-beta-D-fructofuranose  (cytosol)
   Genes: k141_156743_3586_4722

24. Fructose-bisphosphatase (rxn33589_c0), EC 3.1.3.11
   H2O + 1,6-di-O-phosphonato-beta-D-fructofuranose → Phosphate + D-fructose-6-phosphate  (cytosol)
   Genes: k141_131749_27287_25332

25. D-glucose-6-phosphate aldose-ketose-isomerase (rxn00558_c0), EC 5.3.1.9
   D-glucose-6-phosphate ⇌ D-fructose-6-phosphate  (cytosol)
   Genes: k141_134918_32106_30838

26. beta-D-Glucose 6-phosphate ketol-isomerase (rxn02380_c0), EC 5.3.1.9
   beta-D-Glucose 6-phosphate ⇌ D-fructose-6-phosphate  (cytosol)
   Genes: k141_134918_32106_30838

27. UTP:D-fructose-6-phosphate 1-phosphotransferase (rxn15065_c0), EC 2.7.1.11
   UTP + 6-O-phosphonato-beta-D-fructofuranose → H+ + UDP + 1,6-di-O-phosphonato-beta-D-fructofuranose  (cytosol)
   Genes: k141_156743_3586_4722

28. alpha-D-Glucose 6-phosphate ketol-isomerase (rxn15364_c0), EC 5.3.1.9
   6-O-phosphonato-alpha-D-glucopyranose ⇌ 6-O-phosphonato-beta-D-fructofuranose  (cytosol)
   Genes: k141_134918_32106_30838

29. ATP:D-fructose-6-phosphate 1-phosphotransferase (rxn15493_c0), EC 2.7.1.11
   ATP + 6-O-phosphonato-beta-D-fructofuranose → H+ + ADP + 1,6-di-O-phosphonato-beta-D-fructofuranose  (cytosol)
   Genes: k141_156743_3586_4722

30. CTP:Sedoheptulose 7-phosphate 1-phosphotransferase (rxn01346_c0), EC 2.7.1.11
   CTP + Sedoheptulose7-phosphate → H+ + CDP + Sedoheptulose 1,7-bisphosphate  (cytosol)
   Genes: k141_156743_3586_4722

31. CTP:D-Tagatose 6-phosphate 1-phosphotransferase (rxn02315_c0), EC 2.7.1.11
   CTP + D-Tagatose 6-phosphate → H+ + CDP + D-Tagatose 1,6-biphosphate  (cytosol)
   Genes: k141_156743_3586_4722

32. UTP:pyruvate 2-O-phosphotransferase (rxn00460_c0), EC 2.7.1.40
   H+ + UDP + Phosphoenolpyruvate → Pyruvate + UTP  (cytosol)
   Genes: k141_76664_1821_3212

33. UTP:Sedoheptulose 7-phosphate 1-phosphotransferase (rxn01347_c0), EC 2.7.1.11
   UTP + Sedoheptulose7-phosphate → H+ + UDP + Sedoheptulose 1,7-bisphosphate  (cytosol)
   Genes: k141_156743_3586_4722

34. UTP:D-Tagatose 6-phosphate 1-phosphotransferase (rxn02316_c0), EC 2.7.1.11
   UTP + D-Tagatose 6-phosphate → H+ + UDP + D-Tagatose 1,6-biphosphate  (cytosol)
   Genes: k141_156743_3586_4722

35. dATP:pyruvate 2-O-phosphotransferase (rxn00840_c0), EC 2.7.1.40
   H+ + Phosphoenolpyruvate + dADP → Pyruvate + dATP  (cytosol)
   Genes: k141_76664_1821_3212

36. dGTP:pyruvate 2-O-phosphotransferase (rxn01354_c0), EC 2.7.1.40
   H+ + Phosphoenolpyruvate + dGDP → Pyruvate + dGTP  (cytosol)
   Genes: k141_76664_1821_3212

37. NTP:pyruvate O2-phosphotransferase (rxn01667_c0), EC 2.7.1.40
   H+ + Phosphoenolpyruvate + NDP → Pyruvate + NTP  (cytosol)
   Genes: k141_76664_1821_3212

38. 2,3-bisphospho-D-glycerate 2-phosphohydrolase (rxn01104_c0), EC 5.4.2.11, 3.1.3.13
   H2O + DPG → Phosphate + 2 H+ + 3-Phosphoglycerate  (cytosol)
   Genes: k141_631_6188_5496

39. 2-Phospho-D-glycerate 2,3-phosphomutase (rxn01106_c0), EC 5.4.2.12
   2-Phospho-D-glycerate ⇌ 3-Phosphoglycerate  (cytosol)
   Genes: k141_57185_3724_5238 or k141_631_6188_5496

40. ATP:Sedoheptulose 7-phosphate 1-phosphotransferase (rxn01343_c0), EC 2.7.1.11
   ATP + Sedoheptulose7-phosphate → H+ + ADP + Sedoheptulose 1,7-bisphosphate  (cytosol)
   Genes: k141_156743_3586_4722

41. alpha-D-Glucose 6-phosphate ketol-isomerase (rxn01977_c0), EC 5.3.1.9
   D-glucose-6-phosphate ⇌ beta-D-Glucose 6-phosphate  (cytosol)
   Genes: k141_134918_32106_30838

42. ATP:D-tagatose-6-phosphate 1-phosphotransferase (rxn02314_c0), EC 2.7.1.11
   ATP + D-Tagatose 6-phosphate → H+ + ADP + D-Tagatose 1,6-biphosphate  (cytosol)
   Genes: k141_132413_5623_6561 or k141_156743_3586_4722

43. 3-Phospho-D-erythronate hydro-lyase (rxn02936_c0), EC 4.2.1.11
   3-Phospho-D-erythronate ⇌ H2O + Phosphoenol-4-deoxy-3-tetrulosonate  (cytosol)
   Genes: k141_57185_5995_7275